Yersinia pestis CO92 SEED model (ModelSEED/ProjectNotebooks): Sucrose Metabolism
Organism: Yersinia pestis CO92
4 reactions and 4 genes.

1. ATP:D-glucose 6-phosphotransferase (rxn01169), EC 2.7.1.1
   ATP + beta-D-Glucose <=> ADP + beta-D-Glucose 6-phosphate  (cytosol)
   Genes: peg.2987

2. ATP:alpha-D-glucose-1-phosphate adenyltransferase (rxn00695), EC 2.7.7.27
   ATP + Glucose-1-phosphate <=> PPi + ADPglucose  (cytosol)
   Genes: peg.3897

3. UTP:alpha-D-glucose-1-phosphate uridylyltransferase (rxn00213), EC 2.7.7.9
   UTP + Glucose-1-phosphate <=> PPi + UDP-glucose  (cytosol)
   Genes: peg.1641 and peg.1642

4. ATP:D-glucose 6-phosphotransferase (rxn00216), EC 2.7.1.1
   ATP + D-Glucose <=> ADP + D-glucose-6-phosphate  (cytosol)
   Genes: peg.2987